AGORA2 Acinetobacter baumannii AC30: Pyrimidine catabolism
Organism: Acinetobacter baumannii AC30
8 reactions and 5 genes.

reaction | equation | compartment | EC | gene rule | PMID
DUTP Diphosphatase | dUTP + Water => dUMP + proton + Diphosphate | cytosol | 3.6.1.-, 3.6.1.23, 3.6.1.9 | Acinetobacter_baumannii_AC30__.RAST.CDS.2475 | -
5-Nucleotidase (dUMP) | dUMP + Water => Deoxyuridine + hydrogenphosphate | cytosol | 3.1.3.5, 3.1.3.89 | Acinetobacter_baumannii_AC30__.RAST.CDS.3369 or (Acinetobacter_baumannii_AC30__.RAST.CDS.2961 or Acinetobacter_baumannii_AC30__.RAST.CDS.1544) | -
5-Nucleotidase (dCMP) | dCMP + Water => Deoxycytidine + hydrogenphosphate | cytosol | 3.1.3.5, 3.1.3.89 | Acinetobacter_baumannii_AC30__.RAST.CDS.3369 | -
5-Nucleotidase (CMP) | CMP + Water => Cytidine + hydrogenphosphate | cytosol | 3.1.3.5, 3.1.3.91 | Acinetobacter_baumannii_AC30__.RAST.CDS.3369 | -
pyrimidine nucleoside phosphorylase cytosine | cytosine + alpha-D-Ribose 1-phosphate <=> Cytidine + hydrogenphosphate | cytosol | 2.4.2.2 | - | -
5-Nucleotidase (dTMP) | dTMP + Water => hydrogenphosphate + Thymidine | cytosol | 3.1.3.35, 3.1.3.5, 3.1.3.89 | Acinetobacter_baumannii_AC30__.RAST.CDS.3369 | -
P1,P4-Bis(5-nucleosyl)-tetraphosphate nucleotidohydrolase | Water + P1,P4-Bis(5-uridyl) tetraphosphate; UppppU <=> 2 proton + UMP + UTP | cytosol | 3.6.1.17 | Acinetobacter_baumannii_AC30__.RAST.CDS.825 | -
5-Nucleotidase (UMP) | Water + UMP => hydrogenphosphate + Uridine | cytosol | 3.1.3.5 | Acinetobacter_baumannii_AC30__.RAST.CDS.3369 | -

Genes: Acinetobacter_baumannii_AC30__.RAST.CDS.2475, Acinetobacter_baumannii_AC30__.RAST.CDS.3369, Acinetobacter_baumannii_AC30__.RAST.CDS.2961, Acinetobacter_baumannii_AC30__.RAST.CDS.1544, Acinetobacter_baumannii_AC30__.RAST.CDS.825